One subsystem of iYLI647 (yanglu12/FBA_Analysis), a genome-scale metabolic model of Yarrowia lipolytica CLIB122: 3 reactions.

1. Decanedioate peroxisomal transport
   Decanedioate [cytoplasm] => Decanedioate [peroxisome]

2. Dodecanedioate peroxisomal transport
   Dodecanedioate [cytoplasm] => Dodecanedioate [peroxisome]

3. Hexadecanedioate peroxisomal transport
   Hexadecanedioate [cytoplasm] => DHexadecanedioate [peroxisome]

Subsystem: Transport, Peroxisomal